One subsystem of SRR9275455.asm1 (Gibbons-Lab/2021_microbiome_course_data), a genome-scale metabolic model of an organism or community that the file does not name: 8 reactions and 8 genes.
The model file names no subsystems; reactions are grouped by the subsystem or pathway that their identifiers have in BiGG, VMH, KEGG or MetaCyc, so a group may be only a fragment of its pathway.

- Choline + NADP+ → Betaine aldehyde + H+ + NADPH in the cytosol. CHOLD3, encoded by k141_30_154 or k141_30_63.
- Betaine aldehyde + H2O + NAD+ → Glycine betaine + 2 H+ + NADH in the cytosol. Betaine-aldehyde dehydrogenase (EC 1.2.1.8), no gene assigned.
- L-2,4-Diaminobutanoate + 2-Oxoglutarate + H+ → L-Aspartate 4-semialdehyde + L-Glutamate in the cytosol. DABAAT (EC 2.6.1.76), encoded by k141_0_14.
- Glycine + H+ + Lipoylprotein S2X → S Aminomethyldihydrolipoylprotein CH6NS2X + CO2 in the cytosol. Glycine-cleavage complex (EC 1.4.4.2), encoded by k141_11_17 or (k141_11_17 and k141_30_108).
- 2-Oxobutanoate + CoA + NAD+ → CO2 + NADH + Propanoyl-CoA in the cytosol. 2-Oxobutanoate dehydrogenase, cytosolic, encoded by k141_30_108 or k141_39_83.
- L-Serine → 2-aminoprop-2-enoate + H2O + H+ in the cytosol. SERDA, encoded by k141_39_139.
- 2-aminoprop-2-enoate + H2O + H+ → Ammonium + Pyruvate in the cytosol. APDH, no gene assigned.
- L-Serine → H+ + Ammonia + Pyruvate in the cytosol. L-serine ammonia-lyase (EC 4.3.1.15, 4.3.1.17, 4.3.1.19), encoded by k141_36_2.

Genes: k141_30_154, k141_30_63, k141_0_14, k141_11_17, k141_30_108, k141_39_83, k141_39_139, k141_36_2

Subsystem: Glycine, serine and threonine metabolism